Urea cycle and metabolism of amino groups in an organism or community that the file does not name
Subsystem of pstv7 (gregmedlock/psy_recon), a genome-scale metabolic model of an organism or community that the file does not name. It holds 3 reactions and 5 genes.

1. N-acetyl-g-glutamyl-phosphate reductase, EC 1.2.1.38
   NADP + Phosphate + 2-Acetamido-5-oxopentanoate → NADPH + n-acetylglutamyl-phosphate  (cytosol)
   Genes: PSPTO_0604

2. urease, EC 3.5.1.5
   Urea + 2 H+ + H2O → CO2 + 2 NH3  (cytosol)
   Genes: PSPTO_4895 or (PSPTO_4891 and PSPTO_4894)

3. acetylornithine deacetylase, EC 3.5.1.14, 3.5.1.16
   H2O + N-Acetylornithine ⇌ Acetate + Ornithine  (cytosol)
   Genes: PSPTO_0323

Genes: PSPTO_0604, PSPTO_4895, PSPTO_4891, PSPTO_4894, PSPTO_0323